Fatty acid synthesis in an organism or community that the file does not name
Subsystem of Model Exported from COBRA Toolbox (ashi198/GSMM_internship), a genome-scale metabolic model of an organism or community that the file does not name. It holds 83 reactions and 24 genes.

1. 10-methyl-3-hydroxy-dodecanoyl-ACP hydro-lyase (3HAD10M12)
   10-methyl-3-hydroxy-dodecanoyl-ACP => 10-methyl-trans-dodec-2-enoyl-ACP + H2O  (cytoplasm)
   Genes: 1A01.fsa_assembly.RAST.CDS.200 or 1A01.fsa_assembly.RAST.CDS.1548

2. 11-methyl-3-hydroxy-dodecanoyl-ACP hydro-lyase (3HAD11M12)
   11-methyl-3-hydroxy-dodecanoyl-ACP => 11-methyl-trans-dodec-2-enoyl-ACP + H2O  (cytoplasm)
   Genes: 1A01.fsa_assembly.RAST.CDS.200 or 1A01.fsa_assembly.RAST.CDS.1548

3. 3-hydroxyacyl-[acyl-carrier-protein] dehydratase (n-C12:1) (3HAD121), EC 4.2.1.61
   (R)-3-hydroxy-cis-dodec-5-enoyl-[acyl-carrier protein] => H2O + trans-3-cis-5-dodecenoyl-[acyl-carrier protein]  (cytoplasm)
   Genes: 1A01.fsa_assembly.RAST.CDS.200 or 1A01.fsa_assembly.RAST.CDS.1548

4. 12-methyl-3-hydroxy-tetra-decanoyl-ACP hydro-lyase (3HAD12M14)
   12-methyl-3-hydroxy-tetra-decanoyl-ACP => 12-methyl-trans-tetra-dec-2-enoyl-ACP + H2O  (cytoplasm)
   Genes: 1A01.fsa_assembly.RAST.CDS.200

5. 13-methyl-3-hydroxy-tetra-decanoyl-ACP hydro-lyase (3HAD13M14)
   13-methyl-3-hydroxy-tetra-decanoyl-ACP => 13-methyl-trans-tetra-dec-2-enoyl-ACP + H2O  (cytoplasm)
   Genes: 1A01.fsa_assembly.RAST.CDS.200

6. 3-hydroxyacyl-[acyl-carrier-protein] dehydratase (n-C14:1) (3HAD141), EC 4.2.1.61
   (R)-3-hydroxy-cis-myristol-7-eoyl-[acyl-carrier protein] => H2O + trans-3-cis-7-myristoleoyl-[acyl-carrier protein]  (cytoplasm)
   Genes: 1A01.fsa_assembly.RAST.CDS.200 or 1A01.fsa_assembly.RAST.CDS.1548

7. 14-methyl-3-hydroxy-hexa-decanoyl-ACP hydro-lyase (3HAD14M16)
   14-methyl-3-hydroxy-hexa-decanoyl-ACP => 14-methyl-trans-hexa-dec-2-enoyl-ACP + H2O  (cytoplasm)
   Genes: 1A01.fsa_assembly.RAST.CDS.200 or 1A01.fsa_assembly.RAST.CDS.1548

8. 15-methyl-3-hydroxy-hexa-decanoyl-ACP hydro-lyase (3HAD15M16)
   15-methyl-3-hydroxy-hexa-decanoyl-ACP => 15-methyl-trans-hexa-dec-2-enoyl-ACP + H2O  (cytoplasm)
   Genes: 1A01.fsa_assembly.RAST.CDS.200 or 1A01.fsa_assembly.RAST.CDS.1548

9. 3-hydroxyacyl-[acyl-carrier-protein] dehydratase (n-C16:1) (3HAD161), EC 4.2.1.61
   (R)-3-hydroxy-cis-palm-9-eoyl-[acyl-carrier protein] => H2O + trans-3-cis-9-palmitoleoyl-[acyl-carrier protein]  (cytoplasm)
   Genes: 1A01.fsa_assembly.RAST.CDS.200

10. 3-hydroxyacyl-[acyl-carrier-protein] dehydratase (n-C18:1) (3HAD181), EC 4.2.1.61
   (R)-3-hydroxy-cis-vacc-11-enoyl-[acyl-carrier protein] => H2O + trans-3-cis-11-vacceoyl-[acyl-carrier protein]  (cytoplasm)
   Genes: 1A01.fsa_assembly.RAST.CDS.200

11. 4-methyl-3-hydroxy-hexanoyl-ACP hydro-lyase (3HAD4M6)
   4-methyl-3-hydroxy-hexanoyl-ACP => 4-methyl-trans-hex-2-enoyl-ACP + H2O  (cytoplasm)
   Genes: 1A01.fsa_assembly.RAST.CDS.200 or 1A01.fsa_assembly.RAST.CDS.1548

12. 5-methyl-3-hydroxy-hexanoyl-ACP hydro-lyase (3HAD5M6)
   5-methyl-3-hydroxy-hexanoyl-ACP => 5-methyl-trans-hex-2-enoyl-ACP + H2O  (cytoplasm)
   Genes: 1A01.fsa_assembly.RAST.CDS.200 or 1A01.fsa_assembly.RAST.CDS.1548

13. 6-methyl-3-hydroxy-octanoyl-ACP hydro-lyase (3HAD6M8)
   6-methyl-3-hydroxy-octanoyl-ACP => 6-methyl-trans-oct-2-enoyl-ACP + H2O  (cytoplasm)
   Genes: 1A01.fsa_assembly.RAST.CDS.200

14. 7-methyl-3-hydroxy-octanoyl-ACP hydro-lyase (3HAD7M8)
   7-methyl-3-hydroxy-octanoyl-ACP => 7-methyl-trans-oct-2-enoyl-ACP + H2O  (cytoplasm)
   Genes: 1A01.fsa_assembly.RAST.CDS.200 or 1A01.fsa_assembly.RAST.CDS.1548

15. 8-methyl-3-hydroxy-decanoyl-ACP hydro-lyase (3HAD8M10)
   8-methyl-3-hydroxy-decanoyl-ACP => 8-methyl-trans-dec-2-enoyl-ACP + H2O  (cytoplasm)
   Genes: 1A01.fsa_assembly.RAST.CDS.200

16. 9-methyl-3-hydroxy-decanoyl-ACP hydro-lyase (3HAD9M10)
   9-methyl-3-hydroxy-decanoyl-ACP => 9-methyl-trans-dec-2-enoyl-ACP + H2O  (cytoplasm)
   Genes: 1A01.fsa_assembly.RAST.CDS.200

17. acyl-CoA dehydrogenase (hexanoyl-CoA) (ACOAD2f), EC 1.3.99.3
   FAD + Hexanoyl-CoA (n-C6:0CoA) <=> FADH2 + trans-Hex-2-enoyl-CoA  (cytoplasm)
   Genes: 1A01.fsa_assembly.RAST.CDS.265 or 1A01.fsa_assembly.RAST.CDS.1565

18. 3-hydroxyacyl-CoA dehydratase (3-hydroxyhexanoyl-CoA) (ECOAH2), EC 4.2.1.17, 4.2.1.74
   (S)-3-Hydroxyhexanoyl-CoA <=> H2O + trans-Hex-2-enoyl-CoA  (cytoplasm)
   Genes: 1A01.fsa_assembly.RAST.CDS.4787 or 1A01.fsa_assembly.RAST.CDS.3679 or 1A01.fsa_assembly.RAST.CDS.2658

19. acyl-CoA dehydrogenase (octanoyl-CoA) (ACOAD3f), EC 1.3.3.6, 1.3.8.7, 1.3.8.8
   FAD + Octanoyl-CoA (n-C8:0CoA) <=> FADH2 + trans-Oct-2-enoyl-CoA  (cytoplasm)
   Genes: 1A01.fsa_assembly.RAST.CDS.265 or 1A01.fsa_assembly.RAST.CDS.1565

20. 3-hydroxyacyl-CoA dehydratase (3-hydroxyoctanoyl-CoA) (ECOAH3), EC 4.2.1.17, 4.2.1.74
   (S)-3-Hydroxyoctanoyl-CoA <=> H2O + trans-Oct-2-enoyl-CoA  (cytoplasm)
   Genes: 1A01.fsa_assembly.RAST.CDS.4787 or 1A01.fsa_assembly.RAST.CDS.3679 or 1A01.fsa_assembly.RAST.CDS.2658

21. acyl-CoA dehydrogenase (decanoyl-CoA) (ACOAD4f), EC 1.3.99.3
   Decanoyl-CoA (n-C10:0CoA) + FAD <=> trans-Dec-2-enoyl-CoA + FADH2  (cytoplasm)
   Genes: 1A01.fsa_assembly.RAST.CDS.265 or 1A01.fsa_assembly.RAST.CDS.1565

22. 3-hydroxyacyl-CoA dehydratase (3-hydroxydecanoyl-CoA) (ECOAH4), EC 4.2.1.17, 4.2.1.74
   (S)-3-Hydroxydecanoyl-CoA <=> trans-Dec-2-enoyl-CoA + H2O  (cytoplasm)
   Genes: 1A01.fsa_assembly.RAST.CDS.2658 or 1A01.fsa_assembly.RAST.CDS.3679 or 1A01.fsa_assembly.RAST.CDS.4787

23. acyl-CoA dehydrogenase (dodecanoyl-CoA) (ACOAD5f), EC 1.3.3.6, 1.3.8.7, 1.3.8.8
   Dodecanoyl-CoA (n-C12:0CoA) + FAD <=> trans-Dodec-2-enoyl-CoA + FADH2  (cytoplasm)
   Genes: 1A01.fsa_assembly.RAST.CDS.265

24. 3-hydroxyacyl-CoA dehydratase (3-hydroxydodecanoyl-CoA) (ECOAH5), EC 4.2.1.17, 4.2.1.74
   (S)-3-Hydroxydodecanoyl-CoA <=> trans-Dodec-2-enoyl-CoA + H2O  (cytoplasm)
   Genes: 1A01.fsa_assembly.RAST.CDS.3679 or 1A01.fsa_assembly.RAST.CDS.4787 or 1A01.fsa_assembly.RAST.CDS.2658

25. 3-hydroxyacyl-CoA dehydratase (3-hydroxyisobutyryl-CoA) (ECOAH12), EC 4.2.1.17
   2-Methylprop-2-enoyl-CoA + H2O => (S)-3-Hydroxyisobutyryl-CoA  (cytoplasm)
   Genes: 1A01.fsa_assembly.RAST.CDS.2658 or 1A01.fsa_assembly.RAST.CDS.3679 or 1A01.fsa_assembly.RAST.CDS.4787

26. 3-hydroxyacyl-CoA dehydratase (3-hydroxytetradecanoyl-CoA) (ECOAH6), EC 4.2.1.17, 4.2.1.74
   (S)-3-Hydroxytetradecanoyl-CoA <=> H2O + trans-Tetradec-2-enoyl-CoA  (cytoplasm)
   Genes: 1A01.fsa_assembly.RAST.CDS.3679 or 1A01.fsa_assembly.RAST.CDS.4787 or 1A01.fsa_assembly.RAST.CDS.2658

27. acyl-CoA dehydrogenase (tetradecanoyl-CoA) (ACOAD6f), EC 1.3.3.6, 1.3.8.7, 1.3.8.8
   FAD + Tetradecanoyl-CoA (n-C14:0CoA) <=> FADH2 + trans-Tetradec-2-enoyl-CoA  (cytoplasm)
   Genes: 1A01.fsa_assembly.RAST.CDS.265 or 1A01.fsa_assembly.RAST.CDS.1565

28. 3-hydroxyacyl-CoA dehydratase (3-hydroxyhexadecanoyl-CoA) (ECOAH7), EC 4.2.1.17, 4.2.1.74
   (S)-3-Hydroxyhexadecanoyl-CoA <=> H2O + trans-Hexadec-2-enoyl-CoA  (cytoplasm)
   Genes: 1A01.fsa_assembly.RAST.CDS.2658 or 1A01.fsa_assembly.RAST.CDS.3679 or 1A01.fsa_assembly.RAST.CDS.4787

29. acyl-CoA dehydrogenase (hexadecanoyl-CoA) (ACOAD7f), EC 1.3.3.6, 1.3.8.7, 1.3.8.8
   FAD + Palmitoyl-CoA (n-C16:0CoA) <=> FADH2 + trans-Hexadec-2-enoyl-CoA  (cytoplasm)
   Genes: 1A01.fsa_assembly.RAST.CDS.265 or 1A01.fsa_assembly.RAST.CDS.1565

30. 2-Methylprop-2-enoyl-CoA (2-Methylbut-2-enoyl-CoA) (ECOAH9)
   2-methylcrotonoyl-CoA(4-) + H2O <=> (2S,3S)-3-hydroxy-2-methylbutanoyl-CoA(4-)  (cytoplasm)
   Genes: 1A01.fsa_assembly.RAST.CDS.2658 or 1A01.fsa_assembly.RAST.CDS.4787 or 1A01.fsa_assembly.RAST.CDS.3679

31. 3-hydroxyacyl-CoA dehydrogenase (2-Methylacetoacetyl-CoA) (HACD9), EC 1.1.1.178, 1.1.1.35
   (2S,3S)-3-hydroxy-2-methylbutanoyl-CoA(4-) + NAD+ <=> 2-methylacetoacetyl-CoA(4-) + H+ + NADH  (cytoplasm)
   Genes: 1A01.fsa_assembly.RAST.CDS.3679 or 1A01.fsa_assembly.RAST.CDS.4787

32. Fatty-Acid- Coenzyme A Ligase (Tetradecanoate) (FACOAL140i)
   ATP + CoA + tetradecanoate (n-C14:0) => AMP + Diphosphate + Tetradecanoyl-CoA (n-C14:0CoA)  (cytoplasm)
   Genes: 1A01.fsa_assembly.RAST.CDS.1423 or 1A01.fsa_assembly.RAST.CDS.4972 or 1A01.fsa_assembly.RAST.CDS.4548 or 1A01.fsa_assembly.RAST.CDS.1665

33. C160 Fatty Acid Activation (FACOAL160i)
   ATP + CoA + Hexadecanoate (n-C16:0) => AMP + Palmitoyl-CoA (n-C16:0CoA) + Diphosphate  (cytoplasm)
   Genes: 1A01.fsa_assembly.RAST.CDS.1423 or 1A01.fsa_assembly.RAST.CDS.1665 or 1A01.fsa_assembly.RAST.CDS.4972 or 1A01.fsa_assembly.RAST.CDS.4548

34. Fatty-Acid- Coenzyme A Ligase (Hexadecenoate) (FACOAL161)
   ATP + CoA + Hexadecenoate (n-C16:1) <=> AMP + Hexadecenoyl-CoA (n-C16:1CoA) + Diphosphate  (cytoplasm)
   Genes: 1A01.fsa_assembly.RAST.CDS.4548 or 1A01.fsa_assembly.RAST.CDS.4972 or 1A01.fsa_assembly.RAST.CDS.1665 or 1A01.fsa_assembly.RAST.CDS.1423

35. C180 Fatty Acid Activation (FACOAL180i)
   ATP + CoA + octadecanoate (n-C18:0) => AMP + Diphosphate + Stearoyl-CoA (n-C18:0CoA)  (cytoplasm)
   Genes: 1A01.fsa_assembly.RAST.CDS.1423 or 1A01.fsa_assembly.RAST.CDS.4548 or 1A01.fsa_assembly.RAST.CDS.4972 or 1A01.fsa_assembly.RAST.CDS.1665

36. C181 Fatty Acid Activation (FACOAL181i)
   ATP + CoA + octadecenoate (n-C18:1) => AMP + Octadecenoyl-CoA (n-C18:1CoA) + Diphosphate  (cytoplasm)
   Genes: 1A01.fsa_assembly.RAST.CDS.1665 or 1A01.fsa_assembly.RAST.CDS.4972 or 1A01.fsa_assembly.RAST.CDS.4548 or 1A01.fsa_assembly.RAST.CDS.1423

37. fatty-acid--CoA ligase (ANTEISO15) (FACOALAI15)
   ATP + CoA + Fatty acid (Anteiso-C15:0) <=> fa4coa,Anteiso-C15:0 CoA Anteisopentadecanoyl-CoA + AMP + Diphosphate  (cytoplasm)
   Genes: 1A01.fsa_assembly.RAST.CDS.1423 or 1A01.fsa_assembly.RAST.CDS.4548 or 1A01.fsa_assembly.RAST.CDS.4972 or 1A01.fsa_assembly.RAST.CDS.1665

38. fatty-acid--CoA ligase (ANTEISO17) (FACOALAI17)
   ATP + CoA + Fatty acid (Anteiso-C17:0) <=> fa12coa,Anteiso-C17:0 CoA Anteisoheptadecanoyl-CoA + AMP + Diphosphate  (cytoplasm)
   Genes: 1A01.fsa_assembly.RAST.CDS.1423 or 1A01.fsa_assembly.RAST.CDS.4548 or 1A01.fsa_assembly.RAST.CDS.4972 or 1A01.fsa_assembly.RAST.CDS.1665

39. fatty-acid--CoA ligase (ISO14) (FACOALI14)
   ATP + CoA + Fatty acid (Iso-C14:0) <=> AMP + fa1coa,Iso-C14:0 CoA Isotetradecanoyl-CoA + Diphosphate  (cytoplasm)
   Genes: 1A01.fsa_assembly.RAST.CDS.1423 or 1A01.fsa_assembly.RAST.CDS.4972 or 1A01.fsa_assembly.RAST.CDS.4548 or 1A01.fsa_assembly.RAST.CDS.1665

40. fatty-acid--CoA ligase (ISO15) (FACOALI15)
   ATP + CoA + Fatty acid (Iso-C15:0) <=> AMP + fa3coa,Iso-C15:0 CoA Isopentadecanoyl-CoA + Diphosphate  (cytoplasm)
   Genes: 1A01.fsa_assembly.RAST.CDS.4972 or 1A01.fsa_assembly.RAST.CDS.4548 or 1A01.fsa_assembly.RAST.CDS.1665 or 1A01.fsa_assembly.RAST.CDS.1423

41. fatty-acid--CoA ligase (ISO16) (FACOALI16)
   ATP + CoA + Fatty acid (iso-C16:0) <=> AMP + fa6coa,Iso-C16:0 CoA Isohexadecanoyl-CoA + Diphosphate  (cytoplasm)
   Genes: 1A01.fsa_assembly.RAST.CDS.1423 or 1A01.fsa_assembly.RAST.CDS.4972 or 1A01.fsa_assembly.RAST.CDS.4548 or 1A01.fsa_assembly.RAST.CDS.1665

42. fatty-acid--CoA ligase (ISO17) (FACOALI17)
   ATP + CoA + Fatty acid (Iso-C17:0) <=> AMP + fa11coa, Iso-C17:0 CoA Isoheptadecanoyl-CoA + Diphosphate  (cytoplasm)
   Genes: 1A01.fsa_assembly.RAST.CDS.4548 or 1A01.fsa_assembly.RAST.CDS.4972 or 1A01.fsa_assembly.RAST.CDS.1665 or 1A01.fsa_assembly.RAST.CDS.1423

43. 3-hydroxyacyl-CoA dehydrogenase (acetoacetyl-CoA) (HACD1), EC 1.1.1.35
   Acetoacetyl-CoA + H+ + NADH <=> (S)-3-hydroxybutanoyl-CoA(4-) + NAD+  (cytoplasm)
   Genes: 1A01.fsa_assembly.RAST.CDS.4787 or 1A01.fsa_assembly.RAST.CDS.3679 or 1A01.fsa_assembly.RAST.CDS.2658 or 1A01.fsa_assembly.RAST.CDS.4787 or 1A01.fsa_assembly.RAST.CDS.3679

44. 3-hydroxyacyl-CoA dehydratase (3-hydroxybutanoyl-CoA) (ECOAH1), EC 4.2.1.150, 4.2.1.17, 4.2.1.55
   (S)-3-hydroxybutanoyl-CoA(4-) <=> crotonoyl-CoA(4-) + H2O  (cytoplasm)
   Genes: 1A01.fsa_assembly.RAST.CDS.4787 or 1A01.fsa_assembly.RAST.CDS.3679 or 1A01.fsa_assembly.RAST.CDS.2658

45. 3-hydroxyacyl-CoA dehydrogenase (3-oxohexanoyl-CoA) (HACD2), EC 1.1.1.211, 1.1.1.35
   3-Oxohexanoyl-CoA + H+ + NADH <=> (S)-3-Hydroxyhexanoyl-CoA + NAD+  (cytoplasm)
   Genes: 1A01.fsa_assembly.RAST.CDS.3679 or 1A01.fsa_assembly.RAST.CDS.4787

46. 3-hydroxyadipyl-CoA dehydrogenase (NADH) (HADPCOADH3), EC 1.1.1.157, 1.1.1.35
   (3S)-3-Hydroxyadipyl-CoA + NAD+ => H+ + NADH + 3-Oxoadipyl-CoA  (cytoplasm)
   Genes: 1A01.fsa_assembly.RAST.CDS.3679 or 1A01.fsa_assembly.RAST.CDS.4787

47. beta-ketoacyl-ACP synthase (KAS14), EC 2.3.1.-, 2.3.1.179, 2.3.1.180
   Acetyl-ACP + H+ + Malonyl-[acyl-carrier protein] => acyl carrier protein + Acetoacetyl-ACP + CO2  (cytoplasm)
   Genes: 1A01.fsa_assembly.RAST.CDS.1683 or 1A01.fsa_assembly.RAST.CDS.3589 or 1A01.fsa_assembly.RAST.CDS.3602 or 1A01.fsa_assembly.RAST.CDS.3586 or 1A01.fsa_assembly.RAST.CDS.1796

48. acyl-[acyl-carrier-protein] synthetase  (n-C14:1) (AACPS2), EC 6.2.1.20
   acyl carrier protein + ATP + tetradecenoate (n-C14:1) => AMP + Diphosphate + cis-tetradec-7-enoyl-[acyl-carrier protein] (n-C14:1)  (cytoplasm)
   Genes: 1A01.fsa_assembly.RAST.CDS.1795 or 1A01.fsa_assembly.RAST.CDS.3599 or 1A01.fsa_assembly.RAST.CDS.3600

49. acyl-[acyl-carrier-protein] synthetase  (n-C16:0) (AACPS3), EC 6.2.1.20
   acyl carrier protein + ATP + Hexadecanoate (n-C16:0) => AMP + Palmitoyl-ACP (n-C16:0ACP) + Diphosphate  (cytoplasm)
   Genes: 1A01.fsa_assembly.RAST.CDS.3728

50. 3-oxoacyl-[acyl-carrier-protein] synthase (n-C18:0) (3OAS180), EC 2.3.1.41
   H+ + Malonyl-[acyl-carrier protein] + Palmitoyl-ACP (n-C16:0ACP) => 3-Oxooctadecanoyl-[acyl-carrier protein] + acyl carrier protein + CO2  (cytoplasm)
   Genes: 1A01.fsa_assembly.RAST.CDS.3589 or 1A01.fsa_assembly.RAST.CDS.3602 or 1A01.fsa_assembly.RAST.CDS.1683 or 1A01.fsa_assembly.RAST.CDS.1796

51. 3-oxoacyl-[acyl-carrier-protein] reductase (n-C18:0) (3OAR180), EC 1.1.1.100
   3-Oxooctadecanoyl-[acyl-carrier protein] + H+ + NADPH <=> (R)-3-Hydroxyoctadecanoyl-[acyl-carrier protein] + NADP+  (cytoplasm)
   Genes: 1A01.fsa_assembly.RAST.CDS.1794

52. 3-hydroxyacyl-[acyl-carrier-protein] dehydratase (n-C18:0) (3HAD180), EC 2.3.1.-, 4.2.1.-, 4.2.1.61
   (R)-3-Hydroxyoctadecanoyl-[acyl-carrier protein] => H2O + trans-octadec-2-enoyl-[acyl-carrier protein]  (cytoplasm)
   Genes: 1A01.fsa_assembly.RAST.CDS.1548

53. acyl-[acyl-carrier-protein] synthetase  (n-C16:1) (AACPS4)
   acyl carrier protein + ATP + Hexadecenoate (n-C16:1) => AMP + cis-hexadec-9-enoyl-[acyl-carrier protein] (n-C16:1) + Diphosphate  (cytoplasm)
   Genes: 1A01.fsa_assembly.RAST.CDS.1795 or 1A01.fsa_assembly.RAST.CDS.3599 or 1A01.fsa_assembly.RAST.CDS.3600 or 1A01.fsa_assembly.RAST.CDS.3728

54. acyl-[acyl-carrier-protein] synthetase  (n-C12:0) (AACPS7), EC 6.2.1.
   acyl carrier protein + ATP + laurate => AMP + Dodecanoyl-ACP (n-C12:0ACP) + Diphosphate  (cytoplasm)
   Genes: 1A01.fsa_assembly.RAST.CDS.3599 or 1A01.fsa_assembly.RAST.CDS.3600 or 1A01.fsa_assembly.RAST.CDS.1795 or 1A01.fsa_assembly.RAST.CDS.3728

55. 3-oxoacyl-[acyl-carrier-protein] synthase (n-C14:0) (3OAS140), EC 2.3.1.86
   Dodecanoyl-ACP (n-C12:0ACP) + H+ + Malonyl-[acyl-carrier protein] => 3-Oxotetradecanoyl-[acyl-carrier protein] + acyl carrier protein + CO2  (cytoplasm)
   Genes: 1A01.fsa_assembly.RAST.CDS.1683 or 1A01.fsa_assembly.RAST.CDS.3589 or 1A01.fsa_assembly.RAST.CDS.3602 or 1A01.fsa_assembly.RAST.CDS.1796

56. 3-oxoacyl-[acyl-carrier-protein] reductase (n-C14:0) (3OAR140), EC 1.1.1.100, 2.3.1.-, 2.3.1.85
   3-Oxotetradecanoyl-[acyl-carrier protein] + H+ + NADPH <=> (R)-3-Hydroxytetradecanoyl-[acyl-carrier protein] + NADP+  (cytoplasm)
   Genes: 1A01.fsa_assembly.RAST.CDS.1794

57. 3-hydroxyacyl-[acyl-carrier-protein] dehydratase (n-C14:0) (3HAD140), EC 2.3.1.-, 2.3.1.85, 2.3.1.86
   (R)-3-Hydroxytetradecanoyl-[acyl-carrier protein] => H2O + trans-Tetradec-2-enoyl-[acyl-carrier protein]  (cytoplasm)
   Genes: 1A01.fsa_assembly.RAST.CDS.200

58. enoyl-[acyl-carrier-protein] reductase (NADH) (n-C14:0) (EAR140x), EC 2.3.1.-
   H+ + NADH + trans-Tetradec-2-enoyl-[acyl-carrier protein] => Myristoyl-ACP (n-C14:0ACP) + NAD+  (cytoplasm)
   Genes: 1A01.fsa_assembly.RAST.CDS.4491 or 1A01.fsa_assembly.RAST.CDS.266

59. 3-oxoacyl-[acyl-carrier-protein] synthase (n-C16:0) (3OAS160), EC 2.3.1.86
   H+ + Malonyl-[acyl-carrier protein] + Myristoyl-ACP (n-C14:0ACP) => 3-Oxohexadecanoyl-[acyl-carrier protein] + acyl carrier protein + CO2  (cytoplasm)
   Genes: 1A01.fsa_assembly.RAST.CDS.1683 or 1A01.fsa_assembly.RAST.CDS.3589 or 1A01.fsa_assembly.RAST.CDS.3602 or 1A01.fsa_assembly.RAST.CDS.3586 or 1A01.fsa_assembly.RAST.CDS.1796

60. 3-oxoacyl-[acyl-carrier-protein] reductase (n-C16:0) (3OAR160), EC 1.1.1.100, 2.3.1.-, 2.3.1.85
   3-Oxohexadecanoyl-[acyl-carrier protein] + H+ + NADPH <=> R-3-hydroxypalmitoyl-[acyl-carrier protein] + NADP+  (cytoplasm)
   Genes: 1A01.fsa_assembly.RAST.CDS.1794 or 1A01.fsa_assembly.RAST.CDS.3587

61. 3-hydroxyacyl-[acyl-carrier-protein] dehydratase (n-C16:0) (3HAD160), EC 2.3.1.-, 2.3.1.85, 2.3.1.86
   R-3-hydroxypalmitoyl-[acyl-carrier protein] => H2O + trans-Hexadec-2-enoyl-[acyl-carrier protein]  (cytoplasm)
   Genes: 1A01.fsa_assembly.RAST.CDS.200 or 1A01.fsa_assembly.RAST.CDS.1548

62. enoyl-[acyl-carrier-protein] reductase (NADH) (n-C16:0) (EAR160x), EC 1.3.1.9
   H+ + NADH + trans-Hexadec-2-enoyl-[acyl-carrier protein] => NAD+ + Palmitoyl-ACP (n-C16:0ACP)  (cytoplasm)
   Genes: 1A01.fsa_assembly.RAST.CDS.266 or 1A01.fsa_assembly.RAST.CDS.4491

63. acyl-[acyl-carrier-protein] synthetase  (n-C10:0) (AACPS8), EC 6.2.1.20
   acyl carrier protein + ATP + Decanoate (n-C10:0) => AMP + Decanoyl-ACP (n-C10:0ACP) + Diphosphate  (cytoplasm)
   Genes: 1A01.fsa_assembly.RAST.CDS.3600 or 1A01.fsa_assembly.RAST.CDS.3599 or 1A01.fsa_assembly.RAST.CDS.1795 or 1A01.fsa_assembly.RAST.CDS.3728

64. 3-oxoacyl-[acyl-carrier-protein] synthase (n-C12:0) (3OAS120), EC 2.3.1.86
   Decanoyl-ACP (n-C10:0ACP) + H+ + Malonyl-[acyl-carrier protein] => 3-Oxododecanoyl-[acyl-carrier protein] + acyl carrier protein + CO2  (cytoplasm)
   Genes: 1A01.fsa_assembly.RAST.CDS.1683 or 1A01.fsa_assembly.RAST.CDS.3589 or 1A01.fsa_assembly.RAST.CDS.3602 or 1A01.fsa_assembly.RAST.CDS.1796

65. 3-oxoacyl-[acyl-carrier-protein] reductase (n-C12:0) (3OAR120), EC 1.1.1.100, 2.3.1.-, 2.3.1.85
   3-Oxododecanoyl-[acyl-carrier protein] + H+ + NADPH <=> (R)-3-Hydroxydodecanoyl-[acyl-carrier protein] + NADP+  (cytoplasm)
   Genes: 1A01.fsa_assembly.RAST.CDS.1794

66. 3-hydroxyacyl-[acyl-carrier-protein] dehydratase (n-C12:0) (3HAD120), EC 2.3.1.-, 2.3.1.85, 2.3.1.86
   (R)-3-Hydroxydodecanoyl-[acyl-carrier protein] => H2O + trans-Dodec-2-enoyl-[acyl-carrier protein]  (cytoplasm)
   Genes: 1A01.fsa_assembly.RAST.CDS.1548 or 1A01.fsa_assembly.RAST.CDS.200

67. enoyl-[acyl-carrier-protein] reductase (NADH) (n-C12:0) (EAR120x), EC 2.3.1.-
   H+ + NADH + trans-Dodec-2-enoyl-[acyl-carrier protein] => Dodecanoyl-ACP (n-C12:0ACP) + NAD+  (cytoplasm)
   Genes: 1A01.fsa_assembly.RAST.CDS.4491 or 1A01.fsa_assembly.RAST.CDS.266

68. acyl-[acyl-carrier-protein] synthetase  (n-C8:0) (AACPS9), EC 6.2.1.
   acyl carrier protein + ATP + octanoate (n-C8:0) => AMP + Octanoyl-ACP (n-C8:0ACP) + Diphosphate  (cytoplasm)
   Genes: 1A01.fsa_assembly.RAST.CDS.3728

69. 3-oxoacyl-[acyl-carrier-protein] synthase (n-C10:0) (3OAS100), EC 2.3.1.86
   H+ + Malonyl-[acyl-carrier protein] + Octanoyl-ACP (n-C8:0ACP) => 3-Oxodecanoyl-[acyl-carrier protein] + acyl carrier protein + CO2  (cytoplasm)
   Genes: 1A01.fsa_assembly.RAST.CDS.1683 or 1A01.fsa_assembly.RAST.CDS.3589 or 1A01.fsa_assembly.RAST.CDS.3602 or 1A01.fsa_assembly.RAST.CDS.1796

70. 3-oxoacyl-[acyl-carrier-protein] reductase (n-C10:0) (3OAR100), EC 1.1.1.100, 2.3.1.-, 2.3.1.85
   3-Oxodecanoyl-[acyl-carrier protein] + H+ + NADPH <=> (R)-3-Hydroxydecanoyl-[acyl-carrier protein] + NADP+  (cytoplasm)
   Genes: 1A01.fsa_assembly.RAST.CDS.1794 or 1A01.fsa_assembly.RAST.CDS.3587

71. 3-hydroxyacyl-[acyl-carrier-protein] dehydratase (n-C10:0) (3HAD100), EC 2.3.1.-, 2.3.1.85, 2.3.1.86
   (R)-3-Hydroxydecanoyl-[acyl-carrier protein] => H2O + trans-Dec-2-enoyl-[acyl-carrier protein]  (cytoplasm)
   Genes: 1A01.fsa_assembly.RAST.CDS.200

72. enoyl-[acyl-carrier-protein] reductase (NADH) (n-C10:0) (EAR100x), EC 2.3.1.-
   H+ + NADH + trans-Dec-2-enoyl-[acyl-carrier protein] => Decanoyl-ACP (n-C10:0ACP) + NAD+  (cytoplasm)
   Genes: 1A01.fsa_assembly.RAST.CDS.4491 or 1A01.fsa_assembly.RAST.CDS.266

73. 3-oxoacyl-[acyl-carrier-protein] reductase (n-C4:0) (3OAR40), EC 1.1.1.100
   Acetoacetyl-ACP + H+ + NADPH <=> (3R)-3-Hydroxyacyl-[acyl-carrier protein] + NADP+  (cytoplasm)
   Genes: 1A01.fsa_assembly.RAST.CDS.1794 or 1A01.fsa_assembly.RAST.CDS.3587

74. 3-hydroxyacyl-[acyl-carrier-protein] dehydratase (n-C4:0) (3HAD40), EC 4.2.1.58
   (3R)-3-Hydroxyacyl-[acyl-carrier protein] => But-2-enoyl-[acyl-carrier protein] + H2O  (cytoplasm)
   Genes: 1A01.fsa_assembly.RAST.CDS.200

75. enoyl-[acyl-carrier-protein] reductase (NADH) (n-C4:0) (EAR40x), EC 2.3.1.-
   But-2-enoyl-[acyl-carrier protein] + H+ + NADH => Butyryl-ACP (n-C4:0ACP) + NAD+  (cytoplasm)
   Genes: 1A01.fsa_assembly.RAST.CDS.266 or 1A01.fsa_assembly.RAST.CDS.4491

76. 3-oxoacyl-[acyl-carrier-protein] synthase (n-C6:0) (3OAS60), EC 2.3.1.86
   Butyryl-ACP (n-C4:0ACP) + H+ + Malonyl-[acyl-carrier protein] => 3-Oxohexanoyl-[acyl-carrier protein] + acyl carrier protein + CO2  (cytoplasm)
   Genes: 1A01.fsa_assembly.RAST.CDS.1683 or 1A01.fsa_assembly.RAST.CDS.3589 or 1A01.fsa_assembly.RAST.CDS.3602 or 1A01.fsa_assembly.RAST.CDS.3586 or 1A01.fsa_assembly.RAST.CDS.1796

77. 3-oxoacyl-[acyl-carrier-protein] reductase (n-C6:0) (3OAR60), EC 1.1.1.100, 2.3.1.-, 2.3.1.85
   3-Oxohexanoyl-[acyl-carrier protein] + H+ + NADPH <=> (R)-3-Hydroxyhexanoyl-[acyl-carrier protein] + NADP+  (cytoplasm)
   Genes: 1A01.fsa_assembly.RAST.CDS.1794 or 1A01.fsa_assembly.RAST.CDS.3587

78. 3-hydroxyacyl-[acyl-carrier-protein] dehydratase (n-C6:0) (3HAD60), EC 2.3.1.-, 2.3.1.85, 2.3.1.86
   (R)-3-Hydroxyhexanoyl-[acyl-carrier protein] => H2O + trans-Hex-2-enoyl-[acyl-carrier protein]  (cytoplasm)
   Genes: 1A01.fsa_assembly.RAST.CDS.200 or 1A01.fsa_assembly.RAST.CDS.1548

79. enoyl-[acyl-carrier-protein] reductase (NADH) (n-C6:0) (EAR60x), EC 2.3.1.-
   H+ + NADH + trans-Hex-2-enoyl-[acyl-carrier protein] => Hexanoyl-ACP (n-C6:0ACP) + NAD+  (cytoplasm)
   Genes: 1A01.fsa_assembly.RAST.CDS.266 or 1A01.fsa_assembly.RAST.CDS.4491

80. 3-oxoacyl-[acyl-carrier-protein] synthase (n-C8:0) (3OAS80), EC 2.3.1.86
   H+ + Hexanoyl-ACP (n-C6:0ACP) + Malonyl-[acyl-carrier protein] => 3-Oxooctanoyl-[acyl-carrier protein] + acyl carrier protein + CO2  (cytoplasm)
   Genes: 1A01.fsa_assembly.RAST.CDS.1683 or 1A01.fsa_assembly.RAST.CDS.3589 or 1A01.fsa_assembly.RAST.CDS.3602 or 1A01.fsa_assembly.RAST.CDS.3586 or 1A01.fsa_assembly.RAST.CDS.1796

81. 3-oxoacyl-[acyl-carrier-protein] reductase (n-C8:0) (3OAR80), EC 1.1.1.100, 2.3.1.-, 2.3.1.85
   3-Oxooctanoyl-[acyl-carrier protein] + H+ + NADPH <=> (R)-3-Hydroxyoctanoyl-[acyl-carrier protein] + NADP+  (cytoplasm)
   Genes: 1A01.fsa_assembly.RAST.CDS.1794 or 1A01.fsa_assembly.RAST.CDS.3587

82. 3-hydroxyacyl-[acyl-carrier-protein] dehydratase (n-C8:0) (3HAD80), EC 2.3.1.-, 2.3.1.85, 2.3.1.86
   (R)-3-Hydroxyoctanoyl-[acyl-carrier protein] => H2O + trans-Oct-2-enoyl-[acyl-carrier protein]  (cytoplasm)
   Genes: 1A01.fsa_assembly.RAST.CDS.200 or 1A01.fsa_assembly.RAST.CDS.1548

83. enoyl-[acyl-carrier-protein] reductase (NADH) (n-C8:0) (EAR80x), EC 2.3.1.-
   H+ + NADH + trans-Oct-2-enoyl-[acyl-carrier protein] => NAD+ + Octanoyl-ACP (n-C8:0ACP)  (cytoplasm)
   Genes: 1A01.fsa_assembly.RAST.CDS.266 or 1A01.fsa_assembly.RAST.CDS.4491

Genes: 1A01.fsa_assembly.RAST.CDS.200, 1A01.fsa_assembly.RAST.CDS.1548, 1A01.fsa_assembly.RAST.CDS.1794, 1A01.fsa_assembly.RAST.CDS.3587, 1A01.fsa_assembly.RAST.CDS.1683, 1A01.fsa_assembly.RAST.CDS.3589, 1A01.fsa_assembly.RAST.CDS.3602, 1A01.fsa_assembly.RAST.CDS.1796, 1A01.fsa_assembly.RAST.CDS.3586, 1A01.fsa_assembly.RAST.CDS.1795, 1A01.fsa_assembly.RAST.CDS.3599, 1A01.fsa_assembly.RAST.CDS.3600, 1A01.fsa_assembly.RAST.CDS.3728, 1A01.fsa_assembly.RAST.CDS.265, 1A01.fsa_assembly.RAST.CDS.1565, 1A01.fsa_assembly.RAST.CDS.4491, 1A01.fsa_assembly.RAST.CDS.266, 1A01.fsa_assembly.RAST.CDS.4787, 1A01.fsa_assembly.RAST.CDS.3679, 1A01.fsa_assembly.RAST.CDS.2658, 1A01.fsa_assembly.RAST.CDS.1423, 1A01.fsa_assembly.RAST.CDS.4972, 1A01.fsa_assembly.RAST.CDS.4548, 1A01.fsa_assembly.RAST.CDS.1665